Riboflavin metabolism in Bacillus coagulans (strain 2-6)
Subsystem of Path2Models BMID000000140915, a genome-scale metabolic model of Bacillus coagulans (strain 2-6). It holds 12 reactions and 20 genes.
The model assigns no subsystems; reactions are grouped by the KEGG pathway of their KEGG reaction, so a group may be only a fragment of its pathway. Arrows are two-way because the pipeline did not curate directions.

reaction | equation | compartment | EC | gene rule | PMID
MNXR55426_i: ATP:FMN adenylyltransferase | H(+) + ATP + flavin mononucleotide ⇌ diphosphate(3-) + FAD | intracellular | 2.7.7.2 | BCO26_1182 or MetaCyc_GHC1_1203_MONOMER | -
MNXR2835_i: GTP 7,8-8,9-dihydrolase (diphosphate-forming) | 3 H2O + GTP ⇌ 2 H(+) + diphosphate(3-) + formate + 2,5-diamino-4-hydroxy-6-(5-phosphonatoribosylamino)pyrimidine(3-) | intracellular | 3.5.4.25 | BCO26_2958 or MetaCyc_GHC1_3035_MONOMER | -
MNXR1583_i: 2,5-Diamino-6-hydroxy-4-(5-phosphoribosylamino)-pyrimidine 2-aminohydrolase | H(+) + H2O + 2,5-diamino-4-hydroxy-6-(5-phosphonatoribosylamino)pyrimidine(3-) ⇌ NH4(+) + 5-amino-6-(5-phospho-D-ribosylamino)uracil | intracellular | 3.5.4.26 | BCO26_2960 or MetaCyc_GHC1_3037_MONOMER | -
MNXR745_i: 5-amino-6-(5-phosphoribitylamino)uracil:NADP+ 1'-oxidoreductase | H(+) + 5-amino-6-(5-phospho-D-ribosylamino)uracil + NADPH ⇌ 5-amino-6-(5-phospho-D-ribitylamino)uracil + NADP(+) | intracellular | 1.1.1.193 | BCO26_2960 or MetaCyc_GHC1_3037_MONOMER | -
MNXR4352_i: R07280 | 5-amino-6-(D-ribitylamino)uracil + phosphate ⇌ 5-amino-6-(5-phospho-D-ribitylamino)uracil + H2O | intracellular | 3.1.3.- | - | -
MNXR55424_i: FMNH2:NADP+ oxidoreductase | 2 H(+) + flavin mononucleotide + NADPH ⇌ FMNH2 + NADP(+) | intracellular | 1.5.1.-, 1.5.1.29, 1.5.1.38, 1.5.1.39 | BCO26_0591 or BCO26_2587 or MetaCyc_GHC1_2561_MONOMER or MetaCyc_GHC1_608_MONOMER or MetaCyc_GHC1_1965_MONOMER or MetaCyc_GHC1_2094_MONOMER or MetaCyc_GHC1_2334_MONOMER or MetaCyc_GHC1_2653_MONOMER | -
MNXR55427_i: FMNH2:NAD+ oxidoreductase | 2 H(+) + NADH(2-) + flavin mononucleotide ⇌ FMNH2 + NAD(+) | intracellular | 1.5.1.-, 1.5.1.29, 1.5.1.39, 1.5.1.41, 1.5.1.42 | BCO26_0591 or BCO26_2587 or MetaCyc_GHC1_322_MONOMER or MetaCyc_GHC1_2199_MONOMER | -
MNXR55201_i: D-ribulose 5-phosphate formate-lyase (L-3,4-dihydroxybutan-2-one 4-phosphate-forming) | H(+) + 1-deoxy-L-glycero-tetrulose 4-phosphate + formate ⇌ D-ribulose 5-phosphate(2-) | intracellular | 4.1.99.12 | BCO26_2958 or MetaCyc_GHC1_3035_MONOMER | -
MNXR55877_i: ATP:riboflavin 5'-phosphotransferase | H(+) + flavin mononucleotide + ADP ⇌ riboflavin + ATP | intracellular | 2.7.1.26 | BCO26_1182 or MetaCyc_GHC1_1203_MONOMER | -
MNXR4584_i: 6,7-Dimethyl-8-(1-D-ribityl)lumazine:6,7-dimethyl-8-(1-D-ribityl)lumazine 2,3-butanediyltransferase | H(+) + riboflavin + 5-amino-6-(D-ribitylamino)uracil ⇌ H(+) + 2 6,7-dimethyl-8-(1-D-ribityl)lumazine | intracellular | 2.5.1.9 | BCO26_2959 or MetaCyc_GHC1_3036_MONOMER | -
MNXR55878_i: 5-amino-6-(D-ribitylamino)uracil butanedionetransferase | H(+) + 6,7-dimethyl-8-(1-D-ribityl)lumazine + 2 H2O + phosphate ⇌ H(+) + 1-deoxy-L-glycero-tetrulose 4-phosphate + 5-amino-6-(D-ribitylamino)uracil | intracellular | 2.5.1.78, 2.5.1.9 | BCO26_2957 or MetaCyc_GHC1_3034_MONOMER | -
MNXR57281_i: CTP:riboflavin 5'-phosphotransferase | H(+) + CDP + flavin mononucleotide ⇌ riboflavin + CTP(3-) | intracellular | 2.7.1.161 | BCO26_1182 | -

Genes: BCO26_2958, MetaCyc_GHC1_3035_MONOMER, BCO26_1182, MetaCyc_GHC1_1203_MONOMER, BCO26_2960, MetaCyc_GHC1_3037_MONOMER, BCO26_2957, MetaCyc_GHC1_3034_MONOMER, BCO26_2959, MetaCyc_GHC1_3036_MONOMER, BCO26_0591, BCO26_2587, MetaCyc_GHC1_2561_MONOMER, MetaCyc_GHC1_608_MONOMER, MetaCyc_GHC1_1965_MONOMER, MetaCyc_GHC1_2094_MONOMER, MetaCyc_GHC1_2334_MONOMER, MetaCyc_GHC1_2653_MONOMER, MetaCyc_GHC1_322_MONOMER, MetaCyc_GHC1_2199_MONOMER